Biosynthesis of amino acids - Thermotoga sp. Cell2
KEGG pathway thz01230
Organism: Thermotoga sp. Cell2 (Prokaryotes > Bacteria > Thermotogota > Thermotoga)
Genes are placed on KEGG's reference pathway by orthology. The organism may not use every step.
Only part of this genome's gene assignments is listed here.
Class: Pathway map

[Valine/isoleucine biosynthesis, pyruvate => valine / 2-oxobutanoate => isoleucine (module M00019, complete in this genome)]
1) Pyruvate => (S)-2-Acetolactate. (S)-2-Acetolactate + CO2 <=> 2 Pyruvate (R00226, EC 2.2.1.6). Catalysed by acetolactate synthase I/II/III large subunit: CELL2_02020; acetolactate synthase I/III small subunit: ilvH (CELL2_02015).
2) (S)-2-Acetolactate <=> 3-Hydroxy-3-methyl-2-oxobutanoic acid (R05071, EC 1.1.1.86). Catalysed by ketol-acid reductoisomerase: CELL2_02010.
3) 3-Hydroxy-3-methyl-2-oxobutanoic acid => (R)-2,3-Dihydroxy-3-methylbutanoate. (R)-2,3-Dihydroxy-3-methylbutanoate + NADP+ <=> 3-Hydroxy-3-methyl-2-oxobutanoic acid + NADPH + H+ (R04440, EC 1.1.1.86). Catalysed by ketol-acid reductoisomerase: CELL2_02010.
- Alternative to steps 2-3: (S)-2-Acetolactate => (R)-2,3-Dihydroxy-3-methylbutanoate. (R)-2,3-Dihydroxy-3-methylbutanoate + NADP+ <=> (S)-2-Acetolactate + NADPH + H+ (R04439, EC 1.1.1.86). Catalysed by ketol-acid reductoisomerase: CELL2_02010.
4) (R)-2,3-Dihydroxy-3-methylbutanoate => 3-Methyl-2-oxobutanoic acid. (R)-2,3-Dihydroxy-3-methylbutanoate <=> 3-Methyl-2-oxobutanoic acid + H2O (R04441, EC 4.2.1.9). Catalysed by dihydroxy-acid dehydratase: CELL2_02005.
5) 3-Methyl-2-oxobutanoic acid <=> L-Valine. L-Valine + 2-Oxoglutarate <=> 3-Methyl-2-oxobutanoic acid + L-Glutamate (R01214, EC 2.6.1.42). Catalysed by branched-chain amino acid aminotransferase: CELL2_00510.
6) New starting compound: 2-Oxobutanoate => (S)-2-Aceto-2-hydroxybutanoate. Pyruvate + 2-Oxobutanoate <=> (S)-2-Aceto-2-hydroxybutanoate + CO2 (R08648, EC 2.2.1.6). Catalysed by acetolactate synthase I/II/III large subunit: CELL2_02020; acetolactate synthase I/III small subunit: ilvH.
7) (S)-2-Aceto-2-hydroxybutanoate <=> (R)-3-Hydroxy-3-methyl-2-oxopentanoate (R05069, EC 1.1.1.86). Catalysed by ketol-acid reductoisomerase: CELL2_02010.
8) (R)-3-Hydroxy-3-methyl-2-oxopentanoate => (R)-2,3-Dihydroxy-3-methylpentanoate. (R)-2,3-Dihydroxy-3-methylpentanoate + NADP+ <=> (R)-3-Hydroxy-3-methyl-2-oxopentanoate + NADPH + H+ (R05068, EC 1.1.1.86). Catalysed by ketol-acid reductoisomerase: CELL2_02010.
9) (R)-2,3-Dihydroxy-3-methylpentanoate => (S)-3-Methyl-2-oxopentanoic acid. (R)-2,3-Dihydroxy-3-methylpentanoate <=> (S)-3-Methyl-2-oxopentanoic acid + H2O (R05070, EC 4.2.1.9). Catalysed by dihydroxy-acid dehydratase: CELL2_02005.
10) (S)-3-Methyl-2-oxopentanoic acid <=> L-Isoleucine. L-Isoleucine + 2-Oxoglutarate <=> (S)-3-Methyl-2-oxopentanoic acid + L-Glutamate (R02199, EC 2.6.1.42). Catalysed by branched-chain amino acid aminotransferase: CELL2_00510.

[Histidine biosynthesis, PRPP => histidine (module M00026, complete in this genome)]
1) 5-Phospho-alpha-D-ribose 1-diphosphate => 1-(5-Phospho-D-ribosyl)-ATP. 1-(5-Phospho-D-ribosyl)-ATP + Diphosphate <=> ATP + 5-Phospho-alpha-D-ribose 1-diphosphate (R01071, EC 2.4.2.17). Catalysed by ATP phosphoribosyltransferase: hisG (CELL2_08850).
2) 1-(5-Phospho-D-ribosyl)-ATP => Phosphoribosyl-AMP. 1-(5-Phospho-D-ribosyl)-ATP + H2O <=> Phosphoribosyl-AMP + Diphosphate (R04035, EC 3.6.1.31). Catalysed by phosphoribosyl-AMP cyclohydrolase / phosphoribosyl-ATP pyrophosphohydrolase: CELL2_08885.
3) Phosphoribosyl-AMP => 5-(5-Phospho-D-ribosylaminoformimino)-1-(5-phosphoribosyl)-imidazole-4-carboxamide. Phosphoribosyl-AMP + H2O <=> 5-(5-Phospho-D-ribosylaminoformimino)-1-(5-phosphoribosyl)-imidazole-4-carboxamide (R04037, EC 3.5.4.19). Catalysed by phosphoribosyl-AMP cyclohydrolase / phosphoribosyl-ATP pyrophosphohydrolase: CELL2_08885.
4) 5-(5-Phospho-D-ribosylaminoformimino)-1-(5-phosphoribosyl)-imidazole-4-carboxamide <=> N-(5'-Phospho-D-1'-ribulosylformimino)-5-amino-1-(5''-phospho-D-ribosyl)-4-imidazolecarboxamide (R04640, EC 5.3.1.16). Catalysed by phosphoribosylformimino-5-aminoimidazole carboxamide ribotide isomerase: CELL2_08875.
5) N-(5'-Phospho-D-1'-ribulosylformimino)-5-amino-1-(5''-phospho-D-ribosyl)-4-imidazolecarboxamide => D-erythro-1-(Imidazol-4-yl)glycerol 3-phosphate. N-(5'-Phospho-D-1'-ribulosylformimino)-5-amino-1-(5''-phospho-D-ribosyl)-4-imidazolecarboxamide + L-Glutamine <=> D-erythro-1-(Imidazol-4-yl)glycerol 3-phosphate + 1-(5'-Phosphoribosyl)-5-amino-4-imidazolecarboxamide + L-Glutamate (R04558, EC 4.3.2.10). Catalysed by imidazole glycerol-phosphate synthase subunit HisF: CELL2_08880; imidazole glycerol-phosphate synthase subunit HisH: hisH (CELL2_08870).
6) D-erythro-1-(Imidazol-4-yl)glycerol 3-phosphate => 3-(Imidazol-4-yl)-2-oxopropyl phosphate. D-erythro-1-(Imidazol-4-yl)glycerol 3-phosphate <=> 3-(Imidazol-4-yl)-2-oxopropyl phosphate + H2O (R03457, EC 4.2.1.19). Catalysed by imidazoleglycerol-phosphate dehydratase: CELL2_08865.
7) 3-(Imidazol-4-yl)-2-oxopropyl phosphate => L-Histidinol phosphate. L-Histidinol phosphate + 2-Oxoglutarate <=> 3-(Imidazol-4-yl)-2-oxopropyl phosphate + L-Glutamate (R03243, EC 2.6.1.9). Catalysed by histidinol-phosphate aminotransferase: CELL2_08860.
8) L-Histidinol phosphate => L-Histidinol. L-Histidinol phosphate + H2O <=> L-Histidinol + Orthophosphate (R03013, EC 3.1.3.15). Catalysed by histidinol-phosphatase (PHP family): CELL2_00650.
9) L-Histidinol => L-Histidinal. L-Histidinol + NAD+ <=> L-Histidinal + NADH + H+ (R03012, EC 1.1.1.23). Catalysed by histidinol dehydrogenase: hisD (CELL2_08855).
10) L-Histidinal => L-Histidine. L-Histidinal + H2O + NAD+ <=> L-Histidine + NADH + H+ (R01163, EC 1.1.1.23). Catalysed by histidinol dehydrogenase: hisD.

[Tryptophan biosynthesis, chorismate => tryptophan (module M00023, complete in this genome)]
1) Chorismate => Anthranilate. Chorismate + Ammonia <=> Anthranilate + Pyruvate + H2O (R00985, EC 4.1.3.27). Catalysed by anthranilate synthase component I: CELL2_04055; anthranilate synthase/phosphoribosyltransferase: CELL2_04060. Alternatively: Chorismate + L-Glutamine <=> Anthranilate + Pyruvate + L-Glutamate (R00986, EC 4.1.3.27). Catalysed by anthranilate synthase component I: CELL2_04055; anthranilate synthase/phosphoribosyltransferase: CELL2_04060.
2) Anthranilate => N-(5-Phospho-D-ribosyl)anthranilate. N-(5-Phospho-D-ribosyl)anthranilate + Diphosphate <=> Anthranilate + 5-Phospho-alpha-D-ribose 1-diphosphate (R01073, EC 2.4.2.18). Catalysed by anthranilate synthase/phosphoribosyltransferase: CELL2_04060.
3) N-(5-Phospho-D-ribosyl)anthranilate <=> 1-(2-Carboxyphenylamino)-1-deoxy-D-ribulose 5-phosphate (R03509, EC 5.3.1.24). Catalysed by phosphoribosylanthranilate isomerase: CELL2_04070.
4) 1-(2-Carboxyphenylamino)-1-deoxy-D-ribulose 5-phosphate => Indoleglycerol phosphate. 1-(2-Carboxyphenylamino)-1-deoxy-D-ribulose 5-phosphate <=> Indoleglycerol phosphate + CO2 + H2O (R03508, EC 4.1.1.48). Catalysed by indole-3-glycerol phosphate synthase: CELL2_04065.
5) Indoleglycerol phosphate => L-Tryptophan. L-Serine + Indoleglycerol phosphate <=> L-Tryptophan + D-Glyceraldehyde 3-phosphate + H2O (R02722, EC 4.2.1.20). Catalysed by tryptophan synthase alpha chain: trpA (CELL2_04080); tryptophan synthase beta chain: CELL2_04075; tryptophan synthase beta chain: CELL2_02070.

[Glycolysis, core module involving three-carbon compounds (module M00002, complete in this genome)]
1) Glycerone phosphate <=> D-Glyceraldehyde 3-phosphate. D-Glyceraldehyde 3-phosphate <=> Glycerone phosphate (R01015, EC 5.3.1.1). Catalysed by triosephosphate isomerase (TIM): CELL2_01250.
2) D-Glyceraldehyde 3-phosphate <=> 3-Phospho-D-glyceroyl phosphate. D-Glyceraldehyde 3-phosphate + Orthophosphate + NAD+ <=> 3-Phospho-D-glyceroyl phosphate + NADH + H+ (R01061, EC 1.2.1.12). Catalysed by glyceraldehyde 3-phosphate dehydrogenase (phosphorylating): CELL2_01260.
3) 3-Phospho-D-glyceroyl phosphate <=> 3-Phospho-D-glycerate. ATP + 3-Phospho-D-glycerate <=> ADP + 3-Phospho-D-glyceroyl phosphate (R01512, EC 2.7.2.3). Catalysed by phosphoglycerate kinase: CELL2_01255.
4) 3-Phospho-D-glycerate <=> 2-Phospho-D-glycerate. 2-Phospho-D-glycerate <=> 3-Phospho-D-glycerate (R01518, EC 5.4.2.12). Catalysed by 2,3-bisphosphoglycerate-independent phosphoglycerate mutase: CELL2_05340.
5) 2-Phospho-D-glycerate <=> Phosphoenolpyruvate. 2-Phospho-D-glycerate <=> Phosphoenolpyruvate + H2O (R00658, EC 4.2.1.11). Catalysed by enolase 1/2/3: eno (CELL2_00265).
6) Phosphoenolpyruvate => Pyruvate. ATP + Pyruvate <=> ADP + Phosphoenolpyruvate (R00200, EC 2.7.1.40). Catalysed by pyruvate kinase: CELL2_03720.

[Threonine biosynthesis, aspartate => homoserine => threonine (module M00018, complete in this genome)]
1) L-Aspartate => 4-Phospho-L-aspartate. ATP + L-Aspartate <=> ADP + 4-Phospho-L-aspartate (R00480, EC 2.7.2.4). Catalysed by aspartate kinase: CELL2_06640; bifunctional aspartokinase / homoserine dehydrogenase 1: CELL2_02025.
2) 4-Phospho-L-aspartate => L-Aspartate 4-semialdehyde. L-Aspartate 4-semialdehyde + Orthophosphate + NADP+ <=> 4-Phospho-L-aspartate + NADPH + H+ (R02291, EC 1.2.1.11). Catalysed by aspartate-semialdehyde dehydrogenase: CELL2_06615.
3) L-Aspartate 4-semialdehyde => L-Homoserine. L-Homoserine + NAD+ <=> L-Aspartate 4-semialdehyde + NADH + H+ (R01773, EC 1.1.1.3). Catalysed by bifunctional aspartokinase / homoserine dehydrogenase 1: CELL2_02025. Alternatively: L-Homoserine + NADP+ <=> L-Aspartate 4-semialdehyde + NADPH + H+ (R01775, EC 1.1.1.3). Catalysed by bifunctional aspartokinase / homoserine dehydrogenase 1: CELL2_02025.
4) L-Homoserine => O-Phospho-L-homoserine. ATP + L-Homoserine <=> ADP + O-Phospho-L-homoserine (R01771, EC 2.7.1.39). Catalysed by homoserine kinase: CELL2_02035.
5) O-Phospho-L-homoserine => L-Threonine. O-Phospho-L-homoserine + H2O <=> L-Threonine + Orthophosphate (R01466, EC 4.2.3.1). Catalysed by threonine synthase: CELL2_02030.

[Pentose phosphate pathway, non-oxidative phase, fructose-6P => ribose-5P (module M00007, complete in this genome)]
1) D-Fructose 6-phosphate + D-Glyceraldehyde 3-phosphate <=> D-Erythrose 4-phosphate + D-Xylulose 5-phosphate (R01067, EC 2.2.1.1). Catalysed by transketolase: CELL2_05410.
2) D-Erythrose 4-phosphate + D-Fructose 6-phosphate <=> Sedoheptulose 7-phosphate + D-Glyceraldehyde 3-phosphate. Sedoheptulose 7-phosphate + D-Glyceraldehyde 3-phosphate <=> D-Erythrose 4-phosphate + D-Fructose 6-phosphate (R08575, EC 2.2.1.2). Catalysed by transaldolase: CELL2_03275.
3) Sedoheptulose 7-phosphate + D-Glyceraldehyde 3-phosphate <=> D-Ribose 5-phosphate + D-Xylulose 5-phosphate (R01641, EC 2.2.1.1). Catalysed by transketolase: CELL2_05410.
4) D-Xylulose 5-phosphate <=> D-Ribulose 5-phosphate. D-Ribulose 5-phosphate <=> D-Xylulose 5-phosphate (R01529, EC 5.1.3.1). Catalysed by ribulose-phosphate 3-epimerase: CELL2_05655.
5) D-Ribulose 5-phosphate <=> D-Ribose 5-phosphate. D-Ribose 5-phosphate <=> D-Ribulose 5-phosphate (R01056, EC 5.3.1.6). Catalysed by ribose 5-phosphate isomerase B: CELL2_08660.

[Cysteine biosynthesis, serine => cysteine (module M00021, complete in this genome)]
1) L-Serine => O-Acetyl-L-serine. L-Serine + Acetyl-CoA <=> O-Acetyl-L-serine + CoA (R00586, EC 2.3.1.30). Catalysed by serine O-acetyltransferase: CELL2_01380.
2) O-Acetyl-L-serine + Hydrogen sulfide => L-Cysteine. O-Acetyl-L-serine + Hydrogen sulfide <=> L-Cysteine + Acetate (R00897, EC 2.5.1.47). Catalysed by cysteine synthase: CELL2_01385.

[Lysine biosynthesis, acetyl-DAP pathway, aspartate => lysine (module M00525, partly present)]
1) L-Aspartate => 4-Phospho-L-aspartate. Reaction R00480 (CELL2_06640, CELL2_02025), as in step 1 of module M00018.
2) 4-Phospho-L-aspartate => L-Aspartate 4-semialdehyde. Reaction R02291 (CELL2_06615), as in step 2 of module M00018.
3) L-Aspartate 4-semialdehyde => (2S,4S)-4-Hydroxy-2,3,4,5-tetrahydrodipicolinate. L-Aspartate 4-semialdehyde + Pyruvate <=> (2S,4S)-4-Hydroxy-2,3,4,5-tetrahydrodipicolinate + H2O (R10147, EC 4.3.3.7). Catalysed by 4-hydroxy-tetrahydrodipicolinate synthase: CELL2_06625.
4) (2S,4S)-4-Hydroxy-2,3,4,5-tetrahydrodipicolinate => 2,3,4,5-Tetrahydrodipicolinate. 2,3,4,5-Tetrahydrodipicolinate + NAD+ + H2O <=> (2S,4S)-4-Hydroxy-2,3,4,5-tetrahydrodipicolinate + NADH + H+ (R04198, EC 1.17.1.8). Catalysed by 4-hydroxy-tetrahydrodipicolinate reductase: CELL2_06630. Alternatively: 2,3,4,5-Tetrahydrodipicolinate + NADP+ + H2O <=> (2S,4S)-4-Hydroxy-2,3,4,5-tetrahydrodipicolinate + NADPH + H+ (R04199, EC 1.17.1.8). Catalysed by 4-hydroxy-tetrahydrodipicolinate reductase: CELL2_06630.
5) 2,3,4,5-Tetrahydrodipicolinate => N-Acetyl-L-2-amino-6-oxopimelate. 2,3,4,5-Tetrahydrodipicolinate + Acetyl-CoA + H2O <=> N-Acetyl-L-2-amino-6-oxopimelate + CoA (R04364, EC 2.3.1.89). Catalysed by tetrahydrodipicolinate N-acetyltransferase: CELL2_06635.
6) N-Acetyl-L-2-amino-6-oxopimelate => N6-Acetyl-LL-2,6-diaminoheptanedioate. Reaction R04467.
7) N6-Acetyl-LL-2,6-diaminoheptanedioate => LL-2,6-Diaminoheptanedioate. N6-Acetyl-LL-2,6-diaminoheptanedioate + H2O <=> Acetate + LL-2,6-Diaminoheptanedioate (R02733, EC 3.5.1.47). Catalysed by N-acetyldiaminopimelate deacetylase: CELL2_06650.
8) LL-2,6-Diaminoheptanedioate <=> meso-2,6-Diaminoheptanedioate (R02735, EC 5.1.1.7). Catalysed by diaminopimelate epimerase: CELL2_06620.
9) meso-2,6-Diaminoheptanedioate => L-Lysine. meso-2,6-Diaminoheptanedioate <=> L-Lysine + CO2 (R00451, EC 4.1.1.20). Catalysed by diaminopimelate decarboxylase: CELL2_06645.

[Lysine biosynthesis, succinyl-DAP pathway, aspartate => lysine (module M00016, partly present)]
1) L-Aspartate => 4-Phospho-L-aspartate. Reaction R00480 (CELL2_06640, CELL2_02025), as in step 1 of module M00018.
2) 4-Phospho-L-aspartate => L-Aspartate 4-semialdehyde. Reaction R02291 (CELL2_06615), as in step 2 of module M00018.
3) L-Aspartate 4-semialdehyde => (2S,4S)-4-Hydroxy-2,3,4,5-tetrahydrodipicolinate. Reaction R10147 (CELL2_06625), as in step 3 of module M00525.
4) (2S,4S)-4-Hydroxy-2,3,4,5-tetrahydrodipicolinate => 2,3,4,5-Tetrahydrodipicolinate. Reaction R04198 (CELL2_06630), as in step 4 of module M00525. Alternatively: Reaction R04199 (CELL2_06630), as in step 4 of module M00525.
5) 2,3,4,5-Tetrahydrodipicolinate => N-Succinyl-2-L-amino-6-oxoheptanedioate. Reaction R04365.
6) N-Succinyl-2-L-amino-6-oxoheptanedioate => N-Succinyl-LL-2,6-diaminoheptanedioate. N-Succinyl-LL-2,6-diaminoheptanedioate + 2-Oxoglutarate <=> N-Succinyl-2-L-amino-6-oxoheptanedioate + L-Glutamate (R04475, EC 2.6.1.17). Catalysed by acetylornithine/N-succinyldiaminopimelate aminotransferase: CELL2_05290.
7) N-Succinyl-LL-2,6-diaminoheptanedioate => LL-2,6-Diaminoheptanedioate. N-Succinyl-LL-2,6-diaminoheptanedioate + H2O <=> Succinate + LL-2,6-Diaminoheptanedioate (R02734, EC 3.5.1.18). Catalysed by succinyl-diaminopimelate desuccinylase: CELL2_05925.
8) LL-2,6-Diaminoheptanedioate => meso-2,6-Diaminoheptanedioate. Reaction R02735 (CELL2_06620), as in step 8 of module M00525.
9) meso-2,6-Diaminoheptanedioate => L-Lysine. Reaction R00451 (CELL2_06645), as in step 9 of module M00525.

[Methionine biosynthesis, aspartate => homoserine => methionine (module M00017, partly present)]
1) L-Aspartate => 4-Phospho-L-aspartate. Reaction R00480 (CELL2_06640, CELL2_02025), as in step 1 of module M00018.
2) 4-Phospho-L-aspartate => L-Aspartate 4-semialdehyde. Reaction R02291 (CELL2_06615), as in step 2 of module M00018.
3) L-Aspartate 4-semialdehyde => L-Homoserine. Reaction R01773 (CELL2_02025), as in step 3 of module M00018. Alternatively: Reaction R01775 (CELL2_02025), as in step 3 of module M00018.
4) L-Homoserine => O-Succinyl-L-homoserine. Succinyl-CoA + L-Homoserine <=> CoA + O-Succinyl-L-homoserine (R01777, EC 2.3.1.46). Catalysed by homoserine O-succinyltransferase/O-acetyltransferase: CELL2_00245.
5) O-Succinyl-L-homoserine => L-Cystathionine. Reaction R03260.
6) From the product of step 3: L-Homoserine => O-Phospho-L-homoserine. Reaction R01771 (CELL2_02035), as in step 4 of module M00018.
7) O-Phospho-L-homoserine => L-Cystathionine. Reaction R13363.
8) L-Cystathionine => L-Homocysteine. Reaction R01286.
9) L-Homocysteine => L-Methionine. 5-Methyltetrahydrofolate + L-Homocysteine <=> Tetrahydrofolate + L-Methionine (R00946, EC 2.1.1.13). Catalysed by 5-methyltetrahydrofolate--homocysteine methyltransferase: CELL2_03415. Alternatively: 5-Methyltetrahydropteroyltri-L-glutamate + L-Homocysteine <=> Tetrahydropteroyltri-L-glutamate + L-Methionine (R04405, EC 2.1.1.14). Catalysed by 5-methyltetrahydropteroyltriglutamate--homocysteine methyltransferase: CELL2_07665.

[Shikimate pathway, phosphoenolpyruvate + erythrose-4P => chorismate (module M00022, partly present)]
1) Phosphoenolpyruvate + D-Erythrose 4-phosphate => 2-Dehydro-3-deoxy-D-arabino-heptonate 7-phosphate. Phosphoenolpyruvate + D-Erythrose 4-phosphate + H2O <=> 2-Dehydro-3-deoxy-D-arabino-heptonate 7-phosphate + Orthophosphate (R01826, EC 2.5.1.54). Catalysed by 3-deoxy-7-phosphoheptulonate synthase: CELL2_03070.
2) 2-Dehydro-3-deoxy-D-arabino-heptonate 7-phosphate => 3-Dehydroquinate. 2-Dehydro-3-deoxy-D-arabino-heptonate 7-phosphate <=> 3-Dehydroquinate + Orthophosphate (R03083, EC 4.2.3.4). Catalysed by shikimate kinase / 3-dehydroquinate synthase: CELL2_03045.
3) 3-Dehydroquinate => 3-Dehydroshikimate. 3-Dehydroquinate <=> 3-Dehydroshikimate + H2O (R03084, EC 4.2.1.10). Catalysed by 3-dehydroquinate dehydratase II: CELL2_03040.
4) 3-Dehydroshikimate => Shikimate. Reaction R02413.
5) Shikimate => Shikimate 3-phosphate. ATP + Shikimate <=> ADP + Shikimate 3-phosphate (R02412, EC 2.7.1.71). Catalysed by shikimate kinase / 3-dehydroquinate synthase: CELL2_03045.
6) Shikimate 3-phosphate => 5-O-(1-Carboxyvinyl)-3-phosphoshikimate. Phosphoenolpyruvate + Shikimate 3-phosphate <=> Orthophosphate + 5-O-(1-Carboxyvinyl)-3-phosphoshikimate (R03460, EC 2.5.1.19). Catalysed by 3-phosphoshikimate 1-carboxyvinyltransferase: CELL2_03060.
7) 5-O-(1-Carboxyvinyl)-3-phosphoshikimate => Chorismate. 5-O-(1-Carboxyvinyl)-3-phosphoshikimate <=> Chorismate + Orthophosphate (R01714, EC 4.2.3.5). Catalysed by chorismate synthase: CELL2_03050.

[Ornithine biosynthesis, glutamate => ornithine (module M00028, partly present)]
1) L-Glutamate => N-Acetyl-L-glutamate. Acetyl-CoA + L-Glutamate <=> CoA + N-Acetyl-L-glutamate (R00259, EC 2.3.1.1). Catalysed by glutamate N-acetyltransferase / amino-acid N-acetyltransferase: argJ (CELL2_05295).
2) N-Acetyl-L-glutamate => N-Acetyl-L-glutamate 5-phosphate. Reaction R02649.
3) N-Acetyl-L-glutamate 5-phosphate => N-Acetyl-L-glutamate 5-semialdehyde. N-Acetyl-L-glutamate 5-semialdehyde + Orthophosphate + NADP+ <=> N-Acetyl-L-glutamate 5-phosphate + NADPH + H+ (R03443, EC 1.2.1.38). Catalysed by N-acetyl-gamma-glutamyl-phosphate reductase: argC (CELL2_05300).
4) N-Acetyl-L-glutamate 5-semialdehyde => N-Acetylornithine. N-Acetylornithine + 2-Oxoglutarate <=> N-Acetyl-L-glutamate 5-semialdehyde + L-Glutamate (R02283, EC 2.6.1.11). Catalysed by acetylornithine/N-succinyldiaminopimelate aminotransferase: CELL2_05290.
5) N-Acetylornithine => L-Ornithine. N-Acetylornithine + L-Glutamate <=> L-Ornithine + N-Acetyl-L-glutamate (R02282, EC 2.3.1.35). Catalysed by glutamate N-acetyltransferase / amino-acid N-acetyltransferase: argJ.

[Tyrosine biosynthesis, chorismate => HPP => tyrosine (module M00025, partly present)]
1) Chorismate <=> Prephenate (R01715, EC 5.4.99.5). Catalysed by chorismate mutase / prephenate dehydratase: CELL2_03995.
2) Prephenate => 3-(4-Hydroxyphenyl)pyruvate. Prephenate + NAD+ <=> 3-(4-Hydroxyphenyl)pyruvate + CO2 + NADH + H+ (R01728, EC 1.3.1.12). Catalysed by prephenate dehydrogenase: CELL2_03065.
3) 3-(4-Hydroxyphenyl)pyruvate => L-Tyrosine. L-Tyrosine + 2-Oxoglutarate <=> 3-(4-Hydroxyphenyl)pyruvate + L-Glutamate (R00734, EC 2.6.1.1, 2.6.1.9). Catalysed by aspartate aminotransferase: CELL2_05760, CELL2_07815; histidinol-phosphate aminotransferase: CELL2_08860.

[Isoleucine biosynthesis, pyruvate => 2-oxobutanoate (module M00535, partly present)]
1) Pyruvate => (R)-2-Methylmalate. Reaction R07399.
2) (R)-2-Methylmalate => 2-Methylmaleate. (R)-2-Methylmalate <=> 2-Methylmaleate + H2O (R03896, EC 4.2.1.35). Catalysed by 3-isopropylmalate/(R)-2-methylmalate dehydratase large subunit: CELL2_01990, CELL2_03300; 3-isopropylmalate/(R)-2-methylmalate dehydratase small subunit: leuD (CELL2_01985), leuD (CELL2_03295).
3) 2-Methylmaleate => D-erythro-3-Methylmalate. 2-Methylmaleate + H2O <=> D-erythro-3-Methylmalate (R03898, EC 4.2.1.35). Catalysed by 3-isopropylmalate/(R)-2-methylmalate dehydratase large subunit: CELL2_01990, CELL2_03300; 3-isopropylmalate/(R)-2-methylmalate dehydratase small subunit: leuD.
4) D-erythro-3-Methylmalate => 2-Oxobutanoate. 2-Oxobutanoate + CO2 + NADH + H+ <=> D-erythro-3-Methylmalate + NAD+ (R00994, EC 1.1.1.85). Catalysed by 3-isopropylmalate dehydrogenase: CELL2_01980.

[Serine biosynthesis, glycerate-3P => serine (module M00020, partly present)]
1) 3-Phospho-D-glycerate <=> 3-Phosphonooxypyruvate. 3-Phospho-D-glycerate + NAD+ <=> 3-Phosphonooxypyruvate + NADH + H+ (R01513, EC 1.1.1.95). Catalysed by D-3-phosphoglycerate dehydrogenase / 2-oxoglutarate reductase: CELL2_03145.
2) 3-Phosphonooxypyruvate <=> O-Phospho-L-serine. Reaction R04173.
3) O-Phospho-L-serine => L-Serine. O-Phospho-L-serine + H2O <=> L-Serine + Orthophosphate (R00582, EC 3.1.3.3). Catalysed by phosphoserine phosphatase: CELL2_07345.

[Formaldehyde assimilation, ribulose monophosphate pathway (module M00345, partly present)]
1) D-Ribulose 5-phosphate + Formaldehyde <=> D-arabino-Hex-3-ulose 6-phosphate. Reaction R05338.
2) D-arabino-Hex-3-ulose 6-phosphate <=> D-Fructose 6-phosphate. Reaction R05339.
3) D-Fructose 6-phosphate <=> D-Fructose 1,6-bisphosphate. ATP + D-Fructose 6-phosphate <=> ADP + D-Fructose 1,6-bisphosphate (R00756, EC 2.7.1.11). Catalysed by 6-phosphofructokinase 1: CELL2_03715; ATP-dependent phosphofructokinase / diphosphate-dependent phosphofructokinase: CELL2_03310.
4) D-Fructose 1,6-bisphosphate <=> D-Glyceraldehyde 3-phosphate. D-Fructose 1,6-bisphosphate <=> Glycerone phosphate + D-Glyceraldehyde 3-phosphate (R01068, EC 4.1.2.13). Catalysed by fructose-bisphosphate aldolase, class II: CELL2_03390; fructose-bisphosphate aldolase, class I: CELL2_03250.

[Citrate cycle, first carbon oxidation, oxaloacetate => 2-oxoglutarate (module M00010, partly present)]
1) Oxaloacetate + Acetyl-CoA => Citrate. Citrate + CoA <=> Acetyl-CoA + H2O + Oxaloacetate (R00351, EC 2.3.3.1). Catalysed by citrate synthase: CELL2_03305.
2) Citrate => Isocitrate. Reaction R01325 then R01900 or R01324.
3) Isocitrate => 2-Oxoglutarate. Isocitrate + NADP+ <=> Oxalosuccinate + NADPH + H+ (R01899, EC 1.1.1.42). Catalysed by isocitrate dehydrogenase: CELL2_08340. Then: Oxalosuccinate <=> 2-Oxoglutarate + CO2 (R00268, EC 1.1.1.42). Catalysed by isocitrate dehydrogenase: CELL2_08340. Alternatively: Isocitrate + NADP+ <=> 2-Oxoglutarate + CO2 + NADPH + H+ (R00267, EC 1.1.1.42). Catalysed by isocitrate dehydrogenase: CELL2_08340.

[Proline biosynthesis, glutamate => proline (module M00015, partly present)]
1) L-Glutamate => L-Glutamyl 5-phosphate. Reaction R00239.
2) L-Glutamyl 5-phosphate => L-Glutamate 5-semialdehyde. L-Glutamate 5-semialdehyde + Orthophosphate + NADP+ <=> L-Glutamyl 5-phosphate + NADPH + H+ (R03313, EC 1.2.1.41). Catalysed by glutamate-5-semialdehyde dehydrogenase: proA (CELL2_03290).
3) L-Glutamate 5-semialdehyde => (S)-1-Pyrroline-5-carboxylate. L-Glutamate 5-semialdehyde <=> (S)-1-Pyrroline-5-carboxylate + H2O (R03314). Non-enzymatic.
4) (S)-1-Pyrroline-5-carboxylate => L-Proline. L-Proline + NADP+ <=> (S)-1-Pyrroline-5-carboxylate + NADPH + H+ (R01251, EC 1.5.1.2). Catalysed by pyrroline-5-carboxylate reductase: CELL2_01855.

[Arginine biosynthesis, ornithine => arginine (module M00844, partly present)]
1) Carbamoyl phosphate + L-Ornithine => L-Citrulline. Carbamoyl phosphate + L-Ornithine <=> Orthophosphate + L-Citrulline (R01398, EC 2.1.3.3). Catalysed by ornithine carbamoyltransferase: CELL2_08570.
2) L-Citrulline + L-Aspartate => N-(L-Arginino)succinate. Reaction R01954.
3) N-(L-Arginino)succinate => L-Arginine + Fumarate. N-(L-Arginino)succinate <=> Fumarate + L-Arginine (R01086, EC 4.3.2.1). Catalysed by argininosuccinate lyase: CELL2_05305.

[Further reactions]
- L-Threonine => 2-Oxobutanoate. L-Threonine <=> 2-Oxobutanoate + Ammonia (R00996, EC 4.3.1.19). Catalysed by threonine dehydratase: CELL2_03000.
- L-Methionine => S-Adenosyl-L-methionine. Orthophosphate + Diphosphate + S-Adenosyl-L-methionine <=> ATP + L-Methionine + H2O (R00177, EC 2.5.1.6). Catalysed by S-adenosylmethionine synthetase: CELL2_05965.
- S-Adenosyl-L-homocysteine => S-Ribosyl-L-homocysteine. S-Adenosyl-L-homocysteine + H2O <=> S-Ribosyl-L-homocysteine + Adenine (R00194, EC 3.2.2.9). Catalysed by adenosylhomocysteine nucleosidase: CELL2_08415.
- Prephenate => Phenylpyruvate. Prephenate <=> Phenylpyruvate + H2O + CO2 (R01373, EC 4.2.1.51). Catalysed by chorismate mutase / prephenate dehydratase: CELL2_03995.
- Phenylpyruvate => L-Phenylalanine. L-Phenylalanine + 2-Oxoglutarate <=> Phenylpyruvate + L-Glutamate (R00694, EC 2.6.1.1, 2.6.1.9). Catalysed by aspartate aminotransferase: CELL2_05760, CELL2_07815; histidinol-phosphate aminotransferase: CELL2_08860.
- L-Arogenate => L-Phenylalanine. L-Arogenate <=> L-Phenylalanine + H2O + CO2 (R00691, EC 4.2.1.51). Catalysed by chorismate mutase / prephenate dehydratase: CELL2_03995.
- D-Ribose 5-phosphate => 5-Phospho-alpha-D-ribose 1-diphosphate. ATP + D-Ribose 5-phosphate <=> AMP + 5-Phospho-alpha-D-ribose 1-diphosphate (R01049, EC 2.7.6.1). Catalysed by ribose-phosphate pyrophosphokinase: CELL2_06125.
- 3-Methyl-2-oxobutanoic acid => alpha-Isopropylmalate. alpha-Isopropylmalate + CoA <=> Acetyl-CoA + 3-Methyl-2-oxobutanoic acid + H2O (R01213, EC 2.3.3.13). Catalysed by 2-isopropylmalate synthase: CELL2_01995, CELL2_02000.
- alpha-Isopropylmalate => (2R,3S)-3-Isopropylmalate. (2R,3S)-3-Isopropylmalate <=> alpha-Isopropylmalate (R10170, EC 4.2.1.33). Catalysed by 3-isopropylmalate/(R)-2-methylmalate dehydratase large subunit: CELL2_01990, CELL2_03300; 3-isopropylmalate/(R)-2-methylmalate dehydratase small subunit: leuD.
- (2R,3S)-3-Isopropylmalate => 4-Methyl-2-oxopentanoate. (2R,3S)-3-Isopropylmalate + NAD+ <=> 4-Methyl-2-oxopentanoate + CO2 + NADH + H+ (R10052, EC 1.1.1.85). Catalysed by 3-isopropylmalate dehydrogenase: CELL2_01980.
- L-Aspartate <=> Oxaloacetate. L-Aspartate + 2-Oxoglutarate <=> Oxaloacetate + L-Glutamate (R00355, EC 2.6.1.1). Catalysed by aspartate aminotransferase: CELL2_05760, CELL2_07815.
- L-Glutamate => L-Glutamine. ATP + L-Glutamate + Ammonia <=> ADP + Orthophosphate + L-Glutamine (R00253, EC 6.3.1.2). Catalysed by glutamine synthetase: CELL2_09150.
- L-Glutamine => L-Glutamate. 2 L-Glutamate + NADP+ <=> L-Glutamine + 2-Oxoglutarate + NADPH + H+ (R00114, EC 1.4.1.13). Catalysed by glutamate synthase (NADPH) small chain: CELL2_06060, CELL2_08015.
- L-Threonine <=> Glycine. L-Threonine <=> Glycine + Acetaldehyde (R00751, EC 4.1.2.48). Catalysed by threonine aldolase: CELL2_05465.
- Glycine <=> L-Serine. 5,10-Methylenetetrahydrofolate + Glycine + H2O <=> Tetrahydrofolate + L-Serine (R00945, EC 2.1.2.1). Catalysed by glycine hydroxymethyltransferase: glyA (CELL2_01090).
- L-Serine => Pyruvate. L-Serine <=> Pyruvate + Ammonia (R00220, EC 4.3.1.19). Catalysed by threonine dehydratase: CELL2_03000.
- (S)-1-Pyrroline-5-carboxylate => L-Proline. L-Proline + NAD+ <=> (S)-1-Pyrroline-5-carboxylate + NADH + H+ (R01248, EC 1.5.1.2). Catalysed by pyrroline-5-carboxylate reductase: CELL2_01855.
- O-Phospho-L-serine => L-Cysteine. O-Phospho-L-serine + Hydrogen sulfide <=> L-Cysteine + Orthophosphate (R07274, EC 2.5.1.47). Catalysed by cysteine synthase: CELL2_01385.
- L-Histidinol => L-Histidine. L-Histidinol + 2 NAD+ + H2O <=> L-Histidine + 2 NADH + 2 H+ (R01158, EC 1.1.1.23). Catalysed by histidinol dehydrogenase: hisD.
- L-Leucine <=> 4-Methyl-2-oxopentanoate. L-Leucine + 2-Oxoglutarate <=> 4-Methyl-2-oxopentanoate + L-Glutamate (R01090, EC 2.6.1.42). Catalysed by branched-chain amino acid aminotransferase: CELL2_00510.

[Modules complete in this genome]
- Valine/isoleucine biosynthesis, pyruvate => valine / 2-oxobutanoate => isoleucine (M00019)
- Cysteine biosynthesis, serine => cysteine (M00021)
- Tryptophan biosynthesis, chorismate => tryptophan (M00023)
- Histidine biosynthesis, PRPP => histidine (M00026)
- Glycolysis, core module involving three-carbon compounds (M00002)
- PRPP biosynthesis, ribose-5P => PRPP (M00005)
- Pentose phosphate pathway, non-oxidative phase, fructose-6P => ribose-5P (M00007)
- Threonine biosynthesis, aspartate => homoserine => threonine (M00018)
- Isoleucine biosynthesis, threonine => 2-oxobutanoate => isoleucine (M00570)
- Leucine biosynthesis, 2-oxoisovalerate => 2-oxoisocaproate (M00432)
